Biosynthesis of type II polyketide backbone - Streptomyces sp. CCM_MD2014
KEGG pathway strd01056
Organism: Streptomyces sp. CCM_MD2014 (Prokaryotes > Bacteria > Actinomycetota > Streptomyces)
The steps and any description are KEGG's general ones. This genome's genes are matched to them by orthology.
Class: Metabolism > Metabolism of terpenoids and polyketides

Reactions
* Malonyl-CoA => 3,5,7,9,11,13,15-Heptaoxo-hexadecanoyl-[acp]. 8 Malonyl-CoA + Acyl-carrier protein <=> 3,5,7,9,11,13,15-Heptaoxo-hexadecanoyl-[acp] + 8 CO2 + 8 CoA (R09258, EC 2.3.1.-). Catalysed by minimal PKS ketosynthase (KS/KS alpha): NI25_18955; minimal PKS chain-length factor (CLF/KS beta): NI25_18960; minimal PKS acyl carrier protein: NI25_18965.
* 3,5,7,9,11,13,15-Heptaoxo-hexadecanoyl-[acp] <=> 7,9,12-Octaketide intermediate 1 (R09259). Catalysed by minimal PKS ketosynthase (KS/KS alpha): NI25_18955; minimal PKS chain-length factor (CLF/KS beta): NI25_18960; minimal PKS acyl carrier protein: NI25_18965.
* 7,9,12-Octaketide intermediate 1 => 7,9,12-Octaketide intermediate 2. 7,9,12-Octaketide intermediate 1 + NADPH + H+ <=> 7,9,12-Octaketide intermediate 2 + NADP+ (R09262, EC 1.1.1.-). Catalysed by ketoreductase: NI25_18970.
* 7,9,12-Octaketide intermediate 2 => 7,9,12-Octaketide intermediate 3. 7,9,12-Octaketide intermediate 2 <=> 7,9,12-Octaketide intermediate 3 + 2 H2O (R09265, EC 4.2.1.-). Catalysed by aromatase: NI25_18975.
* Malonamoyl-[acyl-carrier protein] + Malonyl-CoA => 18-Carbamoyl-3,5,7,9,11,13,15,17-octaoxooctadecanoyl-[acp]. Malonamoyl-[acyl-carrier protein] + 8 Malonyl-CoA <=> 18-Carbamoyl-3,5,7,9,11,13,15,17-octaoxooctadecanoyl-[acp] + 8 CO2 + 8 CoA (R11516, EC 2.3.1.260). Catalysed by minimal PKS ketosynthase (KS/KS alpha): NI25_18955; minimal PKS chain-length factor (CLF/KS beta): NI25_18960; minimal PKS acyl carrier protein: NI25_18965.
* 18-Carbamoyl-3,5,7,9,11,13,15,17-octaoxooctadecanoyl-[acp] => C-9 Reduced nonaketamide. 18-Carbamoyl-3,5,7,9,11,13,15,17-octaoxooctadecanoyl-[acp] + NADPH + H+ <=> C-9 Reduced nonaketamide + NADP+ (R06642, EC 1.1.1.-). Catalysed by ketoreductase: NI25_18970.
* Malonyl-CoA => 3,5,7,9,11,13,15,17,19-Nonaoxo-eicosanoyl-[acp]. 10 Malonyl-CoA + Acyl-carrier protein <=> 3,5,7,9,11,13,15,17,19-Nonaoxo-eicosanoyl-[acp] + 10 CO2 + 10 CoA (R06643, EC 2.3.1.235, 2.3.1.-). Catalysed by minimal PKS ketosynthase (KS/KS alpha): NI25_18955; minimal PKS chain-length factor (CLF/KS beta): NI25_18960; minimal PKS acyl carrier protein: NI25_18965.
* 7,9,12-Decaketide intermediate 1 => 7,9,12-Decaketide intermediate 2. 7,9,12-Decaketide intermediate 1 + NADPH + H+ <=> 7,9,12-Decaketide intermediate 2 + NADP+ (R09263, EC 1.1.1.-). Catalysed by ketoreductase: NI25_18970.
* Acetyl-CoA + Malonyl-CoA => 3,5,7,9,11,13,15-Heptaoxo-hexadecanoyl-[acp]. Acetyl-CoA + 7 Malonyl-CoA + Acyl-carrier protein <=> 3,5,7,9,11,13,15-Heptaoxo-hexadecanoyl-[acp] + 7 CO2 + 7 CoA (R06635, EC 2.3.1.-). Catalysed by minimal PKS ketosynthase (KS/KS alpha): NI25_18955; minimal PKS chain-length factor (CLF/KS beta): NI25_18960; minimal PKS acyl carrier protein: NI25_18965.
* Butanoyl-CoA + Malonyl-CoA => 3,5,7,9,11,13,15-Heptaoxo-octadecanoyl-[acp]. Butanoyl-CoA + 7 Malonyl-CoA + Acyl-carrier protein <=> 3,5,7,9,11,13,15-Heptaoxo-octadecanoyl-[acp] + 7 CO2 + 7 CoA (R06637, EC 2.3.1.-). Catalysed by minimal PKS ketosynthase (KS/KS alpha): NI25_18955; minimal PKS chain-length factor (CLF/KS beta): NI25_18960; minimal PKS acyl carrier protein: NI25_18965.
* Malonyl-CoA + Propanoyl-CoA => 3,5,7,9,11,13,15,17,19-Nonaoxo-henicosanoyl-[acp]. Propanoyl-CoA + 9 Malonyl-CoA + Acyl-carrier protein <=> 3,5,7,9,11,13,15,17,19-Nonaoxo-henicosanoyl-[acp] + 9 CO2 + 9 CoA (R06644, EC 2.3.1.-). Catalysed by minimal PKS ketosynthase (KS/KS alpha): NI25_18955; minimal PKS chain-length factor (CLF/KS beta): NI25_18960; minimal PKS acyl carrier protein: NI25_18965.
* Links 7,9,12-Decaketide intermediate 4 and 7,9,12-Decaketide intermediate 5. 7,9,12-Decaketide intermediate 4 + NADPH + H+ <=> 7,9,12-Decaketide intermediate 5 + NADP+ (R09264, EC 1.1.1.-). Catalysed by ketoreductase: NI25_18970.
* Butanoyl-CoA + Malonyl-CoA => 3,5,7,9,11,13,15,17,19-Nonaoxo-docosanoyl-[acp]. Butanoyl-CoA + 9 Malonyl-CoA + Acyl-carrier protein <=> 3,5,7,9,11,13,15,17,19-Nonaoxo-docosanoyl-[acp] + 9 CO2 + 9 CoA (R06645, EC 2.3.1.-). Catalysed by minimal PKS ketosynthase (KS/KS alpha): NI25_18955; minimal PKS chain-length factor (CLF/KS beta): NI25_18960; minimal PKS acyl carrier protein: NI25_18965.
